Pathway: Folate biosynthesis - Azospirillum sp. TSA2s
KEGG pathway azp00790
Organism: Azospirillum sp. TSA2s (Prokaryotes > Bacteria > Alphaproteobacteria > Azospirillum)
The steps and any description are KEGG's general ones. This genome's genes are matched to them by orthology.
Only part of this genome's gene assignments is listed here.
Class: Metabolism > Metabolism of cofactors and vitamins

PreQ1 biosynthesis, GTP => 7-Aminomethyl-7-deazaguanine (module M00988, partly present):
(1) GTP => Formamidopyrimidine nucleoside triphosphate. GTP + H2O <=> Formamidopyrimidine nucleoside triphosphate (R00428, EC 3.5.4.16). Catalysed by GTP cyclohydrolase IA: folE (E6C67_27445).
(2) Formamidopyrimidine nucleoside triphosphate => 2,5-Diaminopyrimidine nucleoside triphosphate. Formamidopyrimidine nucleoside triphosphate + H2O <=> 2,5-Diaminopyrimidine nucleoside triphosphate + Formate (R05046, EC 3.5.4.16). Catalysed by GTP cyclohydrolase IA: folE.
(3) 2,5-Diaminopyrimidine nucleoside triphosphate <=> 2,5-Diamino-6-(5'-triphosphoryl-3',4'-trihydroxy-2'-oxopentyl)-amino-4-oxopyrimidine (R05048, EC 3.5.4.16). Catalysed by GTP cyclohydrolase IA: folE.
(4) 2,5-Diamino-6-(5'-triphosphoryl-3',4'-trihydroxy-2'-oxopentyl)-amino-4-oxopyrimidine => 7,8-Dihydroneopterin 3'-triphosphate. 7,8-Dihydroneopterin 3'-triphosphate + H2O <=> 2,5-Diamino-6-(5'-triphosphoryl-3',4'-trihydroxy-2'-oxopentyl)-amino-4-oxopyrimidine (R04639, EC 3.5.4.16). Catalysed by GTP cyclohydrolase IA: folE.
(5) 7,8-Dihydroneopterin 3'-triphosphate => 6-Carboxy-5,6,7,8-tetrahydropterin. Reaction R09959.
(6) 6-Carboxy-5,6,7,8-tetrahydropterin => 7-Carboxy-7-carbaguanine. Reaction R10002.
(7) 7-Carboxy-7-carbaguanine => 7-Cyano-7-carbaguanine. 2 ATP + Ammonia + 7-Carboxy-7-carbaguanine <=> 2 AMP + 2 Diphosphate + 7-Cyano-7-carbaguanine (R09978, EC 6.3.4.20). Catalysed by 7-cyano-7-deazaguanine synthase: queC (E6C67_30645).
(8) 7-Cyano-7-carbaguanine => 7-Aminomethyl-7-carbaguanine. 7-Aminomethyl-7-carbaguanine + 2 NADP+ <=> 7-Cyano-7-carbaguanine + 2 NADPH + 2 H+ (R07605, EC 1.7.1.13). Catalysed by 7-cyano-7-deazaguanine reductase: queF (E6C67_23700).

Molybdenum cofactor biosynthesis, GTP => molybdenum cofactor (module M00880, partly present):
(1) GTP => (8S)-3',8-Cyclo-7,8-dihydroguanosine 5'-triphosphate. GTP + S-Adenosyl-L-methionine + Reduced acceptor <=> (8S)-3',8-Cyclo-7,8-dihydroguanosine 5'-triphosphate + 5'-Deoxyadenosine + L-Methionine + Acceptor (R09394, EC 4.1.99.22). Catalysed by GTP 3',8-cyclase: moaA (E6C67_31300).
(2) (8S)-3',8-Cyclo-7,8-dihydroguanosine 5'-triphosphate => Precursor Z. (8S)-3',8-Cyclo-7,8-dihydroguanosine 5'-triphosphate + H2O <=> Precursor Z + Diphosphate (R11372, EC 4.6.1.17). Catalysed by cyclic pyranopterin monophosphate synthase: moaC (E6C67_33310).
(3) Precursor Z => Molybdopterin. Precursor Z + 2 Thiocarboxy-[sulfur-carrier protein] <=> Molybdopterin + 2 Sulfur-carrier protein (R09395, EC 2.8.1.12). Catalysed by molybdopterin synthase catalytic subunit: moaE (E6C67_34670).
(4) Molybdopterin => Adenylated molybdopterin. ATP + Molybdopterin <=> Diphosphate + Adenylated molybdopterin (R09726, EC 2.7.7.75). Catalysed by molybdopterin adenylyltransferase: moaB (E6C67_08985).
(5) Adenylated molybdopterin => Molybdoenzyme molybdenum cofactor. Reaction R09735.

Further reactions:
6-(Hydroxymethyl)-7,8-dihydropterin => 6-Hydroxymethyl-7,8-dihydropterin diphosphate. ATP + 6-(Hydroxymethyl)-7,8-dihydropterin <=> AMP + 6-Hydroxymethyl-7,8-dihydropterin diphosphate (R03503, EC 2.7.6.3). Catalysed by 2-amino-4-hydroxy-6-hydroxymethyldihydropteridine diphosphokinase: folK (E6C67_20415).
6-(Hydroxymethyl)-7,8-dihydropterin => Dihydropteroate. 6-(Hydroxymethyl)-7,8-dihydropterin + 4-Aminobenzoate <=> Dihydropteroate + H2O (R03066, EC 2.5.1.15). Catalysed by dihydropteroate synthase: folP (E6C67_07965).
6-Hydroxymethyl-7,8-dihydropterin diphosphate => Dihydropteroate. 6-Hydroxymethyl-7,8-dihydropterin diphosphate + 4-Aminobenzoate <=> Diphosphate + Dihydropteroate (R03067, EC 2.5.1.15). Catalysed by dihydropteroate synthase: folP.
GTP => 2,5-Diamino-6-(5-phospho-D-ribosylamino)pyrimidin-4(3H)-one. GTP + 4 H2O <=> Formate + 2,5-Diamino-6-(5-phospho-D-ribosylamino)pyrimidin-4(3H)-one + 2 Orthophosphate (R00425, EC 3.5.4.25). Catalysed by GTP cyclohydrolase II: ribA (E6C67_28890); 3,4-dihydroxy 2-butanone 4-phosphate synthase / GTP cyclohydrolase II: ribB (E6C67_15900), ribB (E6C67_32280).
Molybdoenzyme molybdenum cofactor => Guanylyl molybdenum cofactor. Molybdoenzyme molybdenum cofactor + GTP <=> Guanylyl molybdenum cofactor + Diphosphate (R11581, EC 2.7.7.77). Catalysed by molybdenum cofactor guanylyltransferase: mobA (E6C67_31325).
Chorismate => 4-Amino-4-deoxychorismate. Chorismate + L-Glutamine <=> 4-Amino-4-deoxychorismate + L-Glutamate (R01716, EC 2.6.1.85). Catalysed by para-aminobenzoate synthetase component I: pabB (E6C67_14740).
